One subsystem of AGORA2 Streptococcus agalactiae str Gottschalk 31825, a genome-scale metabolic model of Streptococcus agalactiae str Gottschalk 31825, version 2.01: 473 reactions and 135 genes (part 2 of 3).

- Diclofenac Acyl Glucuronide [extracellular space] -> Diclofenac Acyl Glucuronide [cytosol]. transport of D-Glucuronate Diclofenac Acyl Glucuronide, encoded by 1105240.3.1417_58.peg or 1105240.3.1418_58.peg or 1105240.3.1419_58.peg.
- Diclofenac [cytosol] -> Diclofenac [extracellular space]. beta-glucuronidase reaction product export Diclofenac, no gene assigned.
- Di-N-Desethylamiodarone Glucuronide Conjugate (DDEA_Glc) [extracellular space] -> Di-N-Desethylamiodarone Glucuronide Conjugate (DDEA_Glc) [cytosol]. transport of D-Glucuronate Di-N-Desethylamiodarone Glucuronide Conjugate (DDEA_Glc), encoded by 1105240.3.1417_58.peg or 1105240.3.1418_58.peg or 1105240.3.1419_58.peg.
- Di-N-Desethylamiodarone (DDEA) [cytosol] -> Di-N-Desethylamiodarone (DDEA) [extracellular space]. beta-glucuronidase reaction product export Di-N-Desethylamiodarone (DDEA), no gene assigned.
- Desmethylastemozole Glucuronide [extracellular space] -> Desmethylastemozole Glucuronide [cytosol]. transport of D-Glucuronate Desmethylastemozole Glucuronide, encoded by 1105240.3.1417_58.peg or 1105240.3.1418_58.peg or 1105240.3.1419_58.peg.
- Desmethylastemizole [cytosol] -> Desmethylastemizole [extracellular space]. beta-glucuronidase reaction product export Desmethylastemizole, no gene assigned.
- ATP [cytosol] + Gemcitabine [extracellular space] + H2O [cytosol] -> ADP [cytosol] + Gemcitabine [cytosol] + H+ [cytosol] + phosphate [cytosol]. Gemcitabine (2,2-difluorodeoxycytidine) Purine nucleoside ABC transporter, encoded by 1105240.3.1642_23.peg or 1105240.3.1648_22.peg or 1105240.3.1649_23.peg or 1105240.3.1650_24.peg or 1105240.3.1651_25.peg.
- 2,2-Difluorodeoxyuridine [cytosol] -> 2,2-Difluorodeoxyuridine [extracellular space]. 2,2-Difluorodeoxyuridine export, encoded by 1105240.3.1642_23.peg or 1105240.3.1648_22.peg or 1105240.3.1649_23.peg or 1105240.3.1650_24.peg or 1105240.3.1651_25.peg.
- Digoxin 16-Glucuronide [extracellular space] -> Digoxin 16-Glucuronide [cytosol]. transport of D-Glucuronate Digoxin 16-Glucuronide, encoded by 1105240.3.1417_58.peg or 1105240.3.1418_58.peg or 1105240.3.1419_58.peg.
- Digoxin [cytosol] -> Digoxin [extracellular space]. beta-glucuronidase reaction product export Digoxin, no gene assigned.
- Deleobuvir Glucuronide [extracellular space] -> Deleobuvir Glucuronide [cytosol]. transport of D-Glucuronate Deleobuvir Glucuronide, encoded by 1105240.3.1417_58.peg or 1105240.3.1418_58.peg or 1105240.3.1419_58.peg.
- Deleobuvir [cytosol] -> Deleobuvir [extracellular space]. beta-glucuronidase reaction product export Deleobuvir, no gene assigned.
- 5-O-Desmethyl Donepezil [cytosol] -> 5-O-Desmethyl Donepezil [extracellular space]. beta-glucuronidase reaction product export 5-O-Desmethyl Donepezil, no gene assigned.
- 6-O-Desmethyldonepezil [cytosol] -> 6-O-Desmethyldonepezil [extracellular space]. beta-glucuronidase reaction product export 6-O-Desmethyldonepezil, no gene assigned.
- Donepezil Metabolite M11 [extracellular space] -> Donepezil Metabolite M11 [cytosol]. transport of D-Glucuronate Donepezil Metabolite M11, encoded by 1105240.3.1417_58.peg or 1105240.3.1418_58.peg or 1105240.3.1419_58.peg.
- Donepezil Metabolite M12 [extracellular space] -> Donepezil Metabolite M12 [cytosol]. transport of D-Glucuronate Donepezil Metabolite M12, encoded by 1105240.3.1417_58.peg or 1105240.3.1418_58.peg or 1105240.3.1419_58.peg.
- Donepezil Metabolite M13 [extracellular space] -> Donepezil Metabolite M13 [cytosol]. transport of D-Glucuronate Donepezil Metabolite M13, encoded by 1105240.3.1417_58.peg or 1105240.3.1418_58.peg or 1105240.3.1419_58.peg.
- Donepezil Metabolite M14 [extracellular space] -> Donepezil Metabolite M14 [cytosol]. transport of D-Glucuronate Donepezil Metabolite M14, encoded by 1105240.3.1417_58.peg or 1105240.3.1418_58.peg or 1105240.3.1419_58.peg.
- Donepezil Metabolite M9 [cytosol] -> Donepezil Metabolite M9 [extracellular space]. beta-glucuronidase reaction product export Donepezil Metabolite M9, no gene assigned.
- Etravarine Dihydroxylated Glucuronide [extracellular space] -> Etravarine Dihydroxylated Glucuronide [cytosol]. transport of D-Glucuronate Etravarine Dihydroxylated Glucuronide, encoded by 1105240.3.1417_58.peg or 1105240.3.1418_58.peg or 1105240.3.1419_58.peg.
- Etravarine Dihydroxylated (M4, M5, M6) [cytosol] -> Etravarine Dihydroxylated (M4, M5, M6) [extracellular space]. beta-glucuronidase reaction product export Etravarine Dihydroxylated (M4  M5  M6), no gene assigned.
- Dihydroxyvoriconazole Glucuronide [extracellular space] -> Dihydroxyvoriconazole Glucuronide [cytosol]. transport of D-Glucuronate Dihydroxyvoriconazole Glucuronide, encoded by 1105240.3.1417_58.peg or 1105240.3.1418_58.peg or 1105240.3.1419_58.peg.
- Dihydroxyvoriconazole [cytosol] -> Dihydroxyvoriconazole [extracellular space]. beta-glucuronidase reaction product export Dihydroxyvoriconazole, no gene assigned.
- ATP [cytosol] + 2-deoxy-D-ribose [extracellular space] + H2O [cytosol] -> ADP [cytosol] + 2-deoxy-D-ribose [cytosol] + H+ [cytosol] + phosphate [cytosol]. Deoxyribose transport via ABC system, encoded by SAG0213_RS115580 and SAG0213_RS115575 and SAG0213_RS115565 and SAG0213_RS115570.
- Dextrorphan O-Glucuronide [extracellular space] -> Dextrorphan O-Glucuronide [cytosol]. transport of D-Glucuronate Dextrorphan O-Glucuronide, encoded by 1105240.3.1417_58.peg or 1105240.3.1418_58.peg or 1105240.3.1419_58.peg.
- Dextrorphan [cytosol] -> Dextrorphan [extracellular space]. beta-glucuronidase reaction product export Dextrorphan, no gene assigned.
- H+ [extracellular space] + D-lactate [extracellular space] <-> H+ [cytosol] + D-lactate [cytosol]. D-Lactate Transport via Proton Symport, no gene assigned.
- Efavirenz Glucuronide [extracellular space] -> Efavirenz Glucuronide [cytosol]. transport of D-Glucuronate Efavirenz Glucuronide, encoded by 1105240.3.1417_58.peg or 1105240.3.1418_58.peg or 1105240.3.1419_58.peg.
- Efavirenz [cytosol] -> Efavirenz [extracellular space]. beta-glucuronidase reaction product export Efavirenz, no gene assigned.
- Eltrombopag Glucuronide (M2) [extracellular space] -> Eltrombopag Glucuronide (M2) [cytosol]. transport of D-Glucuronate Eltrombopag Glucuronide (M2), encoded by 1105240.3.1417_58.peg or 1105240.3.1418_58.peg or 1105240.3.1419_58.peg.
- Eltrombopag M3 (Glucuronide Conjugate) [extracellular space] -> Eltrombopag M3 (Glucuronide Conjugate) [cytosol]. transport of D-Glucuronate Eltrombopag M3 (Glucuronide Conjugate), encoded by 1105240.3.1417_58.peg or 1105240.3.1418_58.peg or 1105240.3.1419_58.peg.
- Eltrombopag M4 (Glucuronide Conjugate) [extracellular space] -> Eltrombopag M4 (Glucuronide Conjugate) [cytosol]. transport of D-Glucuronate Eltrombopag M4 (Glucuronide Conjugate), encoded by 1105240.3.1417_58.peg or 1105240.3.1418_58.peg or 1105240.3.1419_58.peg.
- Eltrombopag [cytosol] -> Eltrombopag [extracellular space]. beta-glucuronidase reaction product export Eltrombopag, no gene assigned.
- Estradiol c [cytosol] -> Estradiol c [extracellular space]. beta-glucuronidase reaction product export estradiol, no gene assigned.
- 17beta-estradiol 3-glucosiduronic acid [extracellular space] -> 17beta-estradiol 3-glucosiduronic acid [cytosol]. Transport of estradiol-17-glucuronide, encoded by 1105240.3.1417_58.peg or 1105240.3.1418_58.peg or 1105240.3.1419_58.peg.
- Estriol c [cytosol] -> Estriol c [extracellular space]. beta-glucuronidase reaction product export estriol, no gene assigned.
- Estrone cytosol [cytosol] -> Estrone cytosol [extracellular space]. beta-glucuronidase reaction product export estrone, no gene assigned.
- estrone 3-glucosiduronic acid [extracellular space] -> estrone 3-glucosiduronic acid [cytosol]. Transport of Estrone-3-glucuronide, encoded by 1105240.3.1417_58.peg or 1105240.3.1418_58.peg or 1105240.3.1419_58.peg.
- Ethanol [extracellular space] + H+ [extracellular space] <-> Ethanol [cytosol] + H+ [cytosol]. ethanol reversible transport via proton symport, no gene assigned.
- Ezetimibe Glucuronide [extracellular space] -> Ezetimibe Glucuronide [cytosol]. transport of D-Glucuronate Ezetimibe Glucuronide, encoded by 1105240.3.1417_58.peg or 1105240.3.1418_58.peg or 1105240.3.1419_58.peg.
- Ezetimibe [cytosol] -> Ezetimibe [extracellular space]. beta-glucuronidase reaction product export Ezetimibe, no gene assigned.
- ATP [cytosol] + Fe2+ [extracellular space] + H2O [cytosol] -> ADP [cytosol] + Fe2+ [cytosol] + H+ [cytosol] + phosphate [cytosol]. iron (II) transport via ABC system, no gene assigned.
- ATP [cytosol] + Fe3+ [extracellular space] + H2O [cytosol] -> ADP [cytosol] + Fe3+ [cytosol] + H+ [cytosol] + phosphate [cytosol]. iron (III) transport via ABC system (EC 3.6.3.30), no gene assigned.
- ATP [cytosol] + Ferrichrome [extracellular space] + H2O [cytosol] -> ADP [cytosol] + Ferrichrome [cytosol] + H+ [cytosol] + phosphate [cytosol]. Ferrichrome transport via ABC module, encoded by (unknown gene and SAG0213_RS112175 and unknown genes and (SAG0213_RS112165 or SAG0213_RS118470) and unknown genes.
- ATP [cytosol] + 2 Citrate [extracellular space] + Fe3+ [extracellular space] + H2O [cytosol] -> ADP [cytosol] + 2 Citrate [cytosol] + Fe3+ [cytosol] + H+ [cytosol] + phosphate [cytosol]. iron (III) dicitrate transport via ABC system, encoded by SAG0213_RS112160.
- Formate [extracellular space] <-> Formate [cytosol]. formate transport via diffusion, no gene assigned.
- D-Fructose [extracellular space] + Phosphoenolpyruvate [cytosol] -> D-Fructose 1-phosphate [cytosol] + Pyruvate [cytosol]. D-fructose transport via PEP:Pyr PTS, encoded by SAG0213_RS113030 and SAG0213_RS118715 and SAG0213_RS118715 and unknown gene and SAG0213_RS118715.
- fluvstatin-glucuronide [extracellular space] -> fluvstatin-glucuronide [cytosol]. transport of D-Glucuronate fluvstatin-glucuronide, encoded by 1105240.3.1417_58.peg or 1105240.3.1418_58.peg or 1105240.3.1419_58.peg.
- des-isopropyl-dihydro-fluvastatin-tetranor-glucuronide [extracellular space] -> des-isopropyl-dihydro-fluvastatin-tetranor-glucuronide [cytosol]. transport of D-Glucuronate des-isopropyl-dihydro-fluvastatin-tetranor-glucuronide, encoded by 1105240.3.1417_58.peg or 1105240.3.1418_58.peg or 1105240.3.1419_58.peg.
- des-isopropyl-dihydro-fluvastatin-tetranor [cytosol] -> des-isopropyl-dihydro-fluvastatin-tetranor [extracellular space]. beta-glucuronidase reaction product export des-isopropyl-dihydro-fluvastatin-tetranor, no gene assigned.
- fluvastatin [cytosol] -> fluvastatin [extracellular space]. beta-glucuronidase reaction product export fluvastatin, no gene assigned.
- galactitol [extracellular space] + Phosphoenolpyruvate [cytosol] -> Galactitol 1-phosphate [cytosol] + Pyruvate [cytosol]. Galactitol transport via PEP:Pyr PTS, encoded by SAG0213_RS116600 and SAG0213_RS113030 and unknown genes.
- ATP [cytosol] + D-Galactose [extracellular space] + H2O [cytosol] -> ADP [cytosol] + D-Galactose [cytosol] + H+ [cytosol] + phosphate [cytosol]. D-galactose transport via ABC system (EC 3.6.3.17), no gene assigned.
- D-Glucosamine [extracellular space] + Phosphoenolpyruvate [cytosol] -> D-Glucosamine 6-phosphate [cytosol] + Pyruvate [cytosol]. D-glucosamine transport via PEP:Pyr PTS, encoded by unknown gene and SAG0213_RS113030.
- ATP [cytosol] + gamma-butyrobetaine [extracellular space] + H2O [cytosol] -> ADP [cytosol] + gamma-butyrobetaine [cytosol] + H+ [cytosol] + phosphate [cytosol]. gbbtn[c] ABC transport, encoded by SAG0213_RS116635 and SAG0213_RS116640 and SAG0213_RS116640.
- glucuronide-conjugate of 3-methoxy-acetaminophen [extracellular space] -> glucuronide-conjugate of 3-methoxy-acetaminophen [cytosol]. transport of D-Glucuronate glucuronide-conjugate of 3-methoxy-acetaminophen, encoded by 1105240.3.1417_58.peg or 1105240.3.1418_58.peg or 1105240.3.1419_58.peg.
- D-glucuronate [extracellular space] + H+ [extracellular space] <-> D-glucuronate [cytosol] + H+ [cytosol]. glucuronate transport in via proton symport, no gene assigned.
- ATP [cytosol] + D-glucose [extracellular space] + H2O [cytosol] -> ADP [cytosol] + D-glucose [cytosol] + H+ [cytosol] + phosphate [cytosol]. D-glucose transport via ABC system (EC 3.6.3.17), encoded by SAG0213_RS116145.
- D-glucose [extracellular space] + Phosphoenolpyruvate [cytosol] -> D-Glucose 6-phosphate [cytosol] + Pyruvate [cytosol]. D-glucose transport via PEP:Pyr PTS, encoded by unknown genes and SAG0213_RS113030 and unknown gene) or (SAG0213_RS115985 and SAG0213_RS115985).
- ATP [cytosol] + L-glutamine [extracellular space] + H2O [cytosol] -> ADP [cytosol] + L-glutamine [cytosol] + H+ [cytosol] + phosphate [cytosol]. L-glutamine transport via ABC system (EC 3.6.3.21), encoded by 1105240.3.496_24.peg.
- Galantamine Glucuronide [extracellular space] -> Galantamine Glucuronide [cytosol]. transport of D-Glucuronate Galantamine Glucuronide, encoded by 1105240.3.1417_58.peg or 1105240.3.1418_58.peg or 1105240.3.1419_58.peg.
- Galantamine [cytosol] -> Galantamine [extracellular space]. beta-glucuronidase reaction product export Galantamine, no gene assigned.
- L-glutamate [extracellular space] + H+ [extracellular space] <-> L-glutamate [cytosol] + H+ [cytosol]. L-glutamate transport via proton symport, reversible, no gene assigned.
- ATP [cytosol] + Glycyl-L-asparagine [extracellular space] + H2O [cytosol] -> ADP [cytosol] + Glycyl-L-asparagine [cytosol] + H+ [cytosol] + phosphate [cytosol]. Glycyl-L-asparagine transport via ABC system, encoded by SAG0213_RS115305 or (SAG0213_RS115315 or SAG0213_RS117935) or (SAG0213_RS115310 or SAG0213_RS117940) or SAG0213_RS115325.
- ATP [cytosol] + Glycyl-L-aspartate [extracellular space] + H2O [cytosol] -> ADP [cytosol] + Glycyl-L-aspartate [cytosol] + H+ [cytosol] + phosphate [cytosol]. Glycyl-L-aspartate transport via ABC system, encoded by SAG0213_RS115305 or (SAG0213_RS117935 or SAG0213_RS115315) or (SAG0213_RS115310 or SAG0213_RS117940) or SAG0213_RS115325.
- ATP [cytosol] + glycine betaine [extracellular space] + H2O [cytosol] -> ADP [cytosol] + glycine betaine [cytosol] + H+ [cytosol] + phosphate [cytosol]. Glycine betaine transport via ABC system, encoded by (SAG0213_RS116640 and SAG0213_RS116635 and SAG0213_RS116640) or SAG0213_RS111620 or SAG0213_RS0110670 or SAG0213_RS116635.
- glycine betaine [extracellular space] + H+ [extracellular space] <-> glycine betaine [cytosol] + H+ [cytosol]. Glycine betaine transport via proton symport, reversible, encoded by SAG0213_RS120555 or SAG0213_RS0110395.
- Glycerol 3-phosphate [extracellular space] + H+ [extracellular space] -> Glycerol 3-phosphate [cytosol] + H+ [cytosol]. glycerol-3-phosphate transport in via proton symport irreversible, encoded by SAG0213_RS118270 or WP_000914221.1.
- ATP [cytosol] + Gly-Cys [extracellular space] + H2O [cytosol] -> ADP [cytosol] + Gly-Cys [cytosol] + H+ [cytosol] + phosphate [cytosol]. Gly-Cys ABC transporter, encoded by SAG0213_RS115305 or (SAG0213_RS115315 or SAG0213_RS117935) or (SAG0213_RS115310 or SAG0213_RS117940) or SAG0213_RS115325.
- Glycerol [cytosol] <-> Glycerol [extracellular space]. Glycerol Transport via Channel, encoded by SAG0213_RS119855 or SAG0213_RS117340.
- ATP [cytosol] + Glycyl-L-glutamine [extracellular space] + H2O [cytosol] -> ADP [cytosol] + Glycyl-L-glutamine [cytosol] + H+ [cytosol] + phosphate [cytosol]. Glycyl-L-glutamine transport via ABC system, encoded by SAG0213_RS115305 or (SAG0213_RS117935 or SAG0213_RS115315) or (SAG0213_RS117940 or SAG0213_RS115310) or SAG0213_RS115325.
- ATP [cytosol] + Glycyl-L-glutamate [extracellular space] + H2O [cytosol] -> ADP [cytosol] + Glycyl-L-glutamate [cytosol] + H+ [cytosol] + phosphate [cytosol]. Glycyl-L-glutamate transport via ABC system, encoded by SAG0213_RS115305 or (SAG0213_RS115315 or SAG0213_RS117935) or (SAG0213_RS117940 or SAG0213_RS115310) or SAG0213_RS115325.
- Glycylleucine [extracellular space] + H+ [extracellular space] -> Glycylleucine [cytosol] + H+ [cytosol]. Transport of Glycylleucine by the Apical Pept1 Amino Acid Transporters, encoded by SAG0213_RS115305 or (SAG0213_RS117935 or SAG0213_RS115315) or (SAG0213_RS117940 or SAG0213_RS115310) or SAG0213_RS115325.
- ATP [cytosol] + Glycyl-L-methionine [extracellular space] + H2O [cytosol] -> ADP [cytosol] + Glycyl-L-methionine [cytosol] + H+ [cytosol] + phosphate [cytosol]. Glycyl-L-methionine transport via ABC system, encoded by SAG0213_RS115305 or (SAG0213_RS115315 or SAG0213_RS117935) or (SAG0213_RS117940 or SAG0213_RS115310) or SAG0213_RS115325.
- ATP [cytosol] + Glycylphenylalanine [extracellular space] + H2O [cytosol] -> ADP [cytosol] + Glycylphenylalanine [cytosol] + H+ [cytosol] + phosphate [cytosol]. Glycyl-L-phenylalanine transport via ABC system, encoded by SAG0213_RS115305 or (SAG0213_RS117935 or SAG0213_RS115315) or (SAG0213_RS117940 or SAG0213_RS115310) or SAG0213_RS115325.
- ATP [cytosol] + Glycylproline [extracellular space] + H2O [cytosol] -> ADP [cytosol] + Glycylproline [cytosol] + H+ [cytosol] + phosphate [cytosol]. Glycyl-L-proline transport via ABC system, encoded by SAG0213_RS115305 or (SAG0213_RS117935 or SAG0213_RS115315) or (SAG0213_RS117940 or SAG0213_RS115310) or SAG0213_RS115325.
- ATP [cytosol] + Glycyl-L-tyrosine [extracellular space] + H2O [cytosol] -> ADP [cytosol] + Glycyl-L-tyrosine [cytosol] + H+ [cytosol] + phosphate [cytosol]. Glycyl-L-tyrosine transport via ABC system, encoded by SAG0213_RS115305 or (SAG0213_RS115315 or SAG0213_RS117935) or (SAG0213_RS115310 or SAG0213_RS117940) or SAG0213_RS115325.
- Gemfibrozil 1-O-Beta-Glucuronide [extracellular space] -> Gemfibrozil 1-O-Beta-Glucuronide [cytosol]. transport of D-Glucuronate Gemfibrozil 1-O-Beta-Glucuronide, encoded by 1105240.3.1417_58.peg or 1105240.3.1418_58.peg or 1105240.3.1419_58.peg.
- M3 Glucuronide [extracellular space] -> M3 Glucuronide [cytosol]. transport of D-Glucuronate M3 Glucuronide, encoded by 1105240.3.1417_58.peg or 1105240.3.1418_58.peg or 1105240.3.1419_58.peg.
- Gemfibrozil M3 (Benzoic Acid Metabolite) [cytosol] -> Gemfibrozil M3 (Benzoic Acid Metabolite) [extracellular space]. beta-glucuronidase reaction product export Gemfibrozil M3 (Benzoic Acid Metabolite), no gene assigned.
- M2 Glucuronide [extracellular space] -> M2 Glucuronide [cytosol]. transport of D-Glucuronate M2 Glucuronide, encoded by 1105240.3.1417_58.peg or 1105240.3.1418_58.peg or 1105240.3.1419_58.peg.
- Gemfibrozil M2 (Benzyl Alcohol Metabolite) [cytosol] -> Gemfibrozil M2 (Benzyl Alcohol Metabolite) [extracellular space]. beta-glucuronidase reaction product export Gemfibrozil M2 (Benzyl Alcohol Metabolite), no gene assigned.
- M1 Glucuronide [extracellular space] -> M1 Glucuronide [cytosol]. transport of D-Glucuronate M1 Glucuronide, encoded by 1105240.3.1417_58.peg or 1105240.3.1418_58.peg or 1105240.3.1419_58.peg.
- Gemfibrozil M1 (4-Ring Hydroxylated Metabolite) [cytosol] -> Gemfibrozil M1 (4-Ring Hydroxylated Metabolite) [extracellular space]. beta-glucuronidase reaction product export Gemfibrozil M1 (4-Ring Hydroxylated Metabolite), no gene assigned.
- Gemfibrozil [cytosol] -> Gemfibrozil [extracellular space]. beta-glucuronidase reaction product export Gemfibrozil, no gene assigned.
- glucuronide-thiomethyl-acetaminophen conjugate [extracellular space] -> glucuronide-thiomethyl-acetaminophen conjugate [cytosol]. transport of D-Glucuronate glucuronide-thiomethyl-acetaminophen conjugate, encoded by 1105240.3.1417_58.peg or 1105240.3.1418_58.peg or 1105240.3.1419_58.peg.
- H2O [extracellular space] <-> H2O [cytosol]. H2O Transport via Diffusion, no gene assigned.
- ATP [cytosol] + H2O [cytosol] + Protoheme [extracellular space] -> ADP [cytosol] + H+ [cytosol] + Protoheme [cytosol] + phosphate [cytosol]. Heme transport via ABC system (EC 3.6.3.41), no gene assigned.
- L-histidine [cytosol] <-> L-histidine [extracellular space]. Transport of L-Histidine by Y+ Transporter, encoded by 1105240.3.509_16.peg.
- 4-Amino-5-hydroxymethyl-2-methylpyrimidine [extracellular space] + ATP [cytosol] + H2O [cytosol] -> 4-Amino-5-hydroxymethyl-2-methylpyrimidine [cytosol] + ADP [cytosol] + H+ [cytosol] + phosphate [cytosol]. Hydroxymethylpyrimidine transport via ABC, encoded by 1105240.3.1557_26.peg or 1105240.3.1558_29.peg or 1105240.3.1559_28.peg.
- Hesperetin 3,7-Diglucuronide [extracellular space] -> Hesperetin 3,7-Diglucuronide [cytosol]. transport of D-Glucuronate Hesperetin 3 7-Diglucuronide, encoded by 1105240.3.1417_58.peg or 1105240.3.1418_58.peg or 1105240.3.1419_58.peg.
- Hesperetin 3-O-Glucuronide 7-Sulfate [extracellular space] -> Hesperetin 3-O-Glucuronide 7-Sulfate [cytosol]. transport of D-Glucuronate Hesperetin 3-O-Glucuronide 7-Sulfate, encoded by 1105240.3.1417_58.peg or 1105240.3.1418_58.peg or 1105240.3.1419_58.peg.
- Hesperetin 3-O-Sulfate [cytosol] -> Hesperetin 3-O-Sulfate [extracellular space]. beta-glucuronidase reaction product export Hesperetin 3-O-Sulfate, no gene assigned.
- Hesperetin 7-O-Glucuronide 3-Sulfate [extracellular space] -> Hesperetin 7-O-Glucuronide 3-Sulfate [cytosol]. transport of D-Glucuronate Hesperetin 7-O-Glucuronide 3-Sulfate, encoded by 1105240.3.1417_58.peg or 1105240.3.1418_58.peg or 1105240.3.1419_58.peg.
- Hesperetin 7-O-Sulfate [cytosol] -> Hesperetin 7-O-Sulfate [extracellular space]. beta-glucuronidase reaction product export Hesperetin 7-O-Sulfate, no gene assigned.
- Hesperetin [cytosol] -> Hesperetin [extracellular space]. beta-glucuronidase reaction product export Hesperetin, no gene assigned.
- ibuprofen acyl glucuronide [extracellular space] -> ibuprofen acyl glucuronide [cytosol]. transport of D-Glucuronate ibuprofen acyl glucuronide, encoded by 1105240.3.1417_58.peg or 1105240.3.1418_58.peg or 1105240.3.1419_58.peg.
- ibuprofen-S [cytosol] -> ibuprofen-S [extracellular space]. beta-glucuronidase reaction product export ibuprofen-S, no gene assigned.
- ATP [cytosol] + H2O [cytosol] + L-isoleucine [extracellular space] -> ADP [cytosol] + H+ [cytosol] + L-isoleucine [cytosol] + phosphate [cytosol]. L-isoleucine transport via ABC system, encoded by 1105240.3.594_24.peg or 1105240.3.595_25.peg or 1105240.3.596_26.peg or 1105240.3.597_23.peg or 1105240.3.598_22.peg.
- L-isoleucine [extracellular space] <-> L-isoleucine [cytosol]. Transport of L-Isoleucine  via Diffusion, encoded by 1105240.3.1161_29.peg.
- H+ [extracellular space] + L-isoleucine [extracellular space] -> H+ [cytosol] + L-isoleucine [cytosol]. L isoleucine transport in via proton symport, encoded by SAG0213_RS117410 or SAG0213_RS117775.
- L-isoleucine [extracellular space] + Sodium [extracellular space] -> L-isoleucine [cytosol] + Sodium [cytosol]. Transport of L-Isoleucine  via Sodium Symport, encoded by 1105240.3.649_27.peg.
- Indomethacin Glucuronide [extracellular space] -> Indomethacin Glucuronide [cytosol]. transport of D-Glucuronate Indomethacin Glucuronide, encoded by 1105240.3.1417_58.peg or 1105240.3.1418_58.peg or 1105240.3.1419_58.peg.
- Indomethacin [cytosol] -> Indomethacin [extracellular space]. beta-glucuronidase reaction product export Indomethacin, no gene assigned.
- Indanyl Glucuronide M1 [extracellular space] -> Indanyl Glucuronide M1 [cytosol]. transport of D-Glucuronate Indanyl Glucuronide M1, encoded by 1105240.3.1417_58.peg or 1105240.3.1418_58.peg or 1105240.3.1419_58.peg.
- Indinavir [cytosol] -> Indinavir [extracellular space]. beta-glucuronidase reaction product export Indinavir, no gene assigned.
- Isosorbide 5-Mononitrate 2-Beta-D-Glucuronide [extracellular space] -> Isosorbide 5-Mononitrate 2-Beta-D-Glucuronide [cytosol]. transport of D-Glucuronate Isosorbide 5-Mononitrate 2-Beta-D-Glucuronide, encoded by 1105240.3.1417_58.peg or 1105240.3.1418_58.peg or 1105240.3.1419_58.peg.
- Isosorbide 5-Mononitrate [cytosol] -> Isosorbide 5-Mononitrate [extracellular space]. beta-glucuronidase reaction product export Isosorbide 5-Mononitrate, no gene assigned.
- Ketoprofen Glucuronide [extracellular space] -> Ketoprofen Glucuronide [cytosol]. transport of D-Glucuronate Ketoprofen Glucuronide, encoded by 1105240.3.1417_58.peg or 1105240.3.1418_58.peg or 1105240.3.1419_58.peg.
- Ketoprofen (2-(3-Benzoylphenyl)Propionic Acid) [cytosol] -> Ketoprofen (2-(3-Benzoylphenyl)Propionic Acid) [extracellular space]. beta-glucuronidase reaction product export Ketoprofen (2-(3-Benzoylphenyl)Propionic Acid), no gene assigned.
- ATP [cytosol] + H2O [cytosol] + L-leucine [extracellular space] -> ADP [cytosol] + H+ [cytosol] + L-leucine [cytosol] + phosphate [cytosol]. L-leucine transport via ABC system, encoded by 1105240.3.594_24.peg or 1105240.3.595_25.peg or 1105240.3.596_26.peg or 1105240.3.597_23.peg or 1105240.3.598_22.peg.
- H+ [extracellular space] + L-leucine [extracellular space] <-> H+ [cytosol] + L-leucine [cytosol]. L-leucine reversible transport via proton symport, encoded by SAG0213_RS117410 or SAG0213_RS117775.
- L-leucine [extracellular space] + Sodium [extracellular space] -> L-leucine [cytosol] + Sodium [cytosol]. Transport of L-Leucine via Sodium Symport, encoded by 1105240.3.649_27.peg.
- Losartan-E3174/ losartan-M6 [cytosol] -> Losartan-E3174/ losartan-M6 [extracellular space]. beta-glucuronidase reaction product export Losartan-E3174/ losartan-M6, no gene assigned.
- Losartan-N1-glucuronide [extracellular space] -> Losartan-N1-glucuronide [cytosol]. transport of D-Glucuronate Losartan-N1-glucuronide, encoded by 1105240.3.1417_58.peg or 1105240.3.1418_58.peg or 1105240.3.1419_58.peg.
- Losartan-M4 (glucuronide derivative) [extracellular space] -> Losartan-M4 (glucuronide derivative) [cytosol]. transport of D-Glucuronate Losartan-M4 (glucuronide derivative), encoded by 1105240.3.1417_58.peg or 1105240.3.1418_58.peg or 1105240.3.1419_58.peg.
- Losartan-N2-glucuronide / Losartan-M7 [extracellular space] -> Losartan-N2-glucuronide / Losartan-M7 [cytosol]. transport of D-Glucuronate Losartan-N2-glucuronide / Losartan-M7, encoded by 1105240.3.1417_58.peg or 1105240.3.1418_58.peg or 1105240.3.1419_58.peg.
- Losartan [cytosol] -> Losartan [extracellular space]. beta-glucuronidase reaction product export Losartan, no gene assigned.
- H+ [extracellular space] + L-lysine [extracellular space] <-> H+ [cytosol] + L-lysine [cytosol]. L-lysine reversible transport via proton symport, encoded by 1105240.3.1063_25.peg.
- H+ [extracellular space] + L-lactate [extracellular space] <-> H+ [cytosol] + L-lactate [cytosol]. L-Lactate Reversible Transport via Proton Symport, no gene assigned.
- ATP [cytosol] + H2O [cytosol] + Maltohexaose [extracellular space] -> ADP [cytosol] + H+ [cytosol] + Maltohexaose [cytosol] + phosphate [cytosol]. maltohexaose transport via ABC system, encoded by SAG0213_RS118245 or SAG0213_RS118240 or SAG0213_RS118250.
- ATP [cytosol] + H2O [cytosol] + maltotriose [extracellular space] -> ADP [cytosol] + H+ [cytosol] + maltotriose [cytosol] + phosphate [cytosol]. Maltotriose transport via ABC system (EC 3.6.3), encoded by SAG0213_RS118245 and unknown gene and SAG0213_RS118240 and SAG0213_RS118250.
- ATP [cytosol] + H2O [cytosol] + Maltose [extracellular space] -> ADP [cytosol] + H+ [cytosol] + Maltose [cytosol] + phosphate [cytosol]. maltose transport via ABC system (EC 3.6.3.19), encoded by SAG0213_RS116145 or (SAG0213_RS118245 and SAG0213_RS118250 and SAG0213_RS118240).
- Maltose [extracellular space] + Phosphoenolpyruvate [cytosol] -> Maltose 6-phosphate [cytosol] + Pyruvate [cytosol]. maltose transport via PEP:Pyr PTS, encoded by unknown gene and SAG0213_RS115985 and SAG0213_RS115985 and SAG0213_RS113030.
- D-Mannose [extracellular space] + Phosphoenolpyruvate [cytosol] -> D-Mannose 6-phosphate [cytosol] + Pyruvate [cytosol]. D-mannose transport via PEP:Pyr PTS, encoded by (SAG0213_RS116035 or SAG0213_RS115025) or (SAG0213_RS115035 and unknown gene and SAG0213_RS115030 and SAG0213_RS115035 and SAG0213_RS113030).
- Midazolam-Glucuronide [extracellular space] -> Midazolam-Glucuronide [cytosol]. transport of D-Glucuronate Midazolam-glucuronide, encoded by 1105240.3.1417_58.peg or 1105240.3.1418_58.peg or 1105240.3.1419_58.peg.
- Midazolam Glucuronide [extracellular space] -> Midazolam Glucuronide [cytosol]. transport of D-Glucuronate Midazolam Glucuronide, encoded by 1105240.3.1417_58.peg or 1105240.3.1418_58.peg or 1105240.3.1419_58.peg.
- Midazolam [cytosol] -> Midazolam [extracellular space]. beta-glucuronidase reaction product export Midazolam, no gene assigned.
- ATP [cytosol] + H2O [cytosol] + L-methionyl-L-alanine [extracellular space] -> ADP [cytosol] + H+ [cytosol] + L-methionyl-L-alanine [cytosol] + phosphate [cytosol]. L-methionyl-L-alanine transport via ABC system, encoded by SAG0213_RS115305 or (SAG0213_RS117935 or SAG0213_RS115315) or (SAG0213_RS115310 or SAG0213_RS117940) or SAG0213_RS115325.
- ATP [cytosol] + H2O [cytosol] + D-Methionine [extracellular space] -> ADP [cytosol] + H+ [cytosol] + D-Methionine [cytosol] + phosphate [cytosol]. D-methionine transport via ABC system, encoded by (SAG0213_RS117400 or SAG0213_RS113255) and unknown gene and (SAG0213_RS112350 or SAG0213_RS117385 or SAG0213_RS113250).
- ATP [cytosol] + H2O [cytosol] + L-Methionine Sulfoxide [extracellular space] -> ADP [cytosol] + H+ [cytosol] + L-Methionine Sulfoxide [cytosol] + phosphate [cytosol]. L-methionine S-oxide transport via ABC system, encoded by (SAG0213_RS117400 or SAG0213_RS113255) and unknown gene and (SAG0213_RS112350 or SAG0213_RS117385 or SAG0213_RS113250).
- ATP [cytosol] + H2O [cytosol] + L-methionine-R-sulfoxide [extracellular space] -> ADP [cytosol] + H+ [cytosol] + L-methionine-R-sulfoxide [cytosol] + phosphate [cytosol]. L-methionine R-oxide transport via ABC system, encoded by unknown gene and (SAG0213_RS112350 or SAG0213_RS113250 or SAG0213_RS117385) and (SAG0213_RS113255 or SAG0213_RS117400).
- ATP [cytosol] + H2O [cytosol] + L-methionine [extracellular space] -> ADP [cytosol] + H+ [cytosol] + L-methionine [cytosol] + phosphate [cytosol]. L-methionine transport via ABC system, encoded by 1105240.3.148_23.peg or 1105240.3.1496_23.peg or 1105240.3.1497_24.peg or 1105240.3.1498_25.peg or 1105240.3.1686_25.peg or 1105240.3.1780_23.peg or 1105240.3.645_28.peg or 1105240.3.646_27.peg or 1105240.3.647_26.peg.
- Misonidazole Glucuronide [extracellular space] -> Misonidazole Glucuronide [cytosol]. transport of D-Glucuronate Misonidazole Glucuronide, encoded by 1105240.3.1417_58.peg or 1105240.3.1418_58.peg or 1105240.3.1419_58.peg.
- Misonidazole [cytosol] -> Misonidazole [extracellular space]. beta-glucuronidase reaction product export Misonidazole, no gene assigned.
- Menaquinone 7 [extracellular space] -> Menaquinone 7 [cytosol]. Menaquinone secretion (menaquinone 7), no gene assigned.
- D-Mannitol [extracellular space] + Phosphoenolpyruvate [cytosol] -> D-Mannitol 1-phosphate [cytosol] + Pyruvate [cytosol]. mannitol transport via PEP:Pyr PTS, encoded by unknown genes and SAG0213_RS113030 and unknown gene.
- ATP [cytosol] + H2O [cytosol] + Mn2+ [extracellular space] -> ADP [cytosol] + H+ [cytosol] + Mn2+ [cytosol] + phosphate [cytosol]. manganese transport via ABC system (EC 3.6.3.35), encoded by SAG0213_RS117875 and unknown gene and SAG0213_RS117880 and SAG0213_RS117870.
- H+ [extracellular space] + Mn2+ [extracellular space] -> H+ [cytosol] + Mn2+ [cytosol]. manganese transport in via proton symport, encoded by SAG0213_RS113400 or SAG0213_RS115675.
- Morphine 3-Glucuronide [extracellular space] -> Morphine 3-Glucuronide [cytosol]. transport of D-Glucuronate Morphine 3-Glucuronide, encoded by 1105240.3.1417_58.peg or 1105240.3.1418_58.peg or 1105240.3.1419_58.peg.
- Morphine 6-Glucuronide [extracellular space] -> Morphine 6-Glucuronide [cytosol]. transport of D-Glucuronate Morphine 6-Glucuronide, encoded by 1105240.3.1417_58.peg or 1105240.3.1418_58.peg or 1105240.3.1419_58.peg.
- Morphine [cytosol] -> Morphine [extracellular space]. beta-glucuronidase reaction product export Morphine, no gene assigned.
- Metronidazole Beta-D-Glucuronide [extracellular space] -> Metronidazole Beta-D-Glucuronide [cytosol]. transport of D-Glucuronate Metronidazole Beta-D-Glucuronide, encoded by 1105240.3.1417_58.peg or 1105240.3.1418_58.peg or 1105240.3.1419_58.peg.
- Metronidazole [cytosol] -> Metronidazole [extracellular space]. beta-glucuronidase reaction product export Metronidazole, no gene assigned.
- ATP [cytosol] + H2O [cytosol] + Nicotinate [extracellular space] -> ADP [cytosol] + H+ [cytosol] + Nicotinate [cytosol] + phosphate [cytosol]. Nicotinic acid transport in via ABC transporter, encoded by 1105240.3.617.peg.
- H+ [extracellular space] + Sodium [cytosol] <-> H+ [cytosol] + Sodium [extracellular space]. Sodium Proton Antiporter (H:Na Is 1:1), encoded by (SAG0213_RS112485 or SAG0213_RS116325) or ((SAG0213_RS116325 or SAG0213_RS112485) and unknown gene).
- Ammonium [extracellular space] <-> Ammonium [cytosol]. Transport of Ammonium ion (EC 3.2.1.18), no gene assigned.
- Nisoldipine (M5) Glucuronide [extracellular space] -> Nisoldipine (M5) Glucuronide [cytosol]. transport of D-Glucuronate Nisoldipine (M5) Glucuronide, encoded by 1105240.3.1417_58.peg or 1105240.3.1418_58.peg or 1105240.3.1419_58.peg.
- Nisoldipine (M5) [cytosol] -> Nisoldipine (M5) [extracellular space]. beta-glucuronidase reaction product export Nisoldipine (M5), no gene assigned.
- Norverapamil Glucuronide [extracellular space] -> Norverapamil Glucuronide [cytosol]. transport of D-Glucuronate Norverapamil Glucuronide, encoded by 1105240.3.1417_58.peg or 1105240.3.1418_58.peg or 1105240.3.1419_58.peg.
- Norverapamil [cytosol] -> Norverapamil [extracellular space]. beta-glucuronidase reaction product export Norverapamil, no gene assigned.
- N-Hydroxylated Phenacetin Glucuronide [extracellular space] -> N-Hydroxylated Phenacetin Glucuronide [cytosol]. transport of D-Glucuronate N-Hydroxylated Phenacetin Glucuronide, encoded by 1105240.3.1417_58.peg or 1105240.3.1418_58.peg or 1105240.3.1419_58.peg.
- N-Hydroxylated Phenacetin [cytosol] -> N-Hydroxylated Phenacetin [extracellular space]. beta-glucuronidase reaction product export N-Hydroxylated Phenacetin, no gene assigned.

Subsystem: Transport, extracellular